One subsystem of KBase model GCF_000092385.1, a genome-scale metabolic model of Streptomyces bingchenggensis BCW-1: 7 reactions and 7 genes.
The model file names no subsystems; reactions are grouped by the subsystem or pathway that their identifiers have in BiGG, VMH, KEGG or MetaCyc, so a group may be only a fragment of its pathway.

reaction | equation | compartment | EC | gene rule | PMID
5-methyltetrahydrofolate:NADP+ oxidoreductase | NADP + 5-Methyltetrahydrofolate <-> NADPH + H+ + 5-10-Methylenetetrahydrofolate | cytosol | 1.5.1.20 | SBI_RS38650 | -
5,10-methylenetetrahydrofolate:NADP+ oxidoreductase | NADP + 5-10-Methylenetetrahydrofolate <-> NADPH + 5-10-Methenyltetrahydrofolate | cytosol | 1.5.1.5 | SBI_RS23305 and SBI_RS34290 and SBI_RS23650 | -
5,10-Methenyltetrahydrofolate 5-hydrolase(decyclizing) | H2O + 5-10-Methenyltetrahydrofolate <-> H+ + 10-Formyltetrahydrofolate | cytosol | 3.5.4.9 | SBI_RS23305 and SBI_RS34290 and SBI_RS23650 | -
5-methyltetrahydrofolate:NAD+ oxidoreductase | NAD + 5-Methyltetrahydrofolate <-> NADH + H+ + 5-10-Methylenetetrahydrofolate | cytosol | 1.5.1.20 | SBI_RS38650 | -
5-Formyltetrahydrofolate cyclo-ligase (ADP-forming) | ATP + 5-Formyltetrahydrofolate -> ADP + Phosphate + 5-10-Methenyltetrahydrofolate | cytosol | 6.3.3.2 | SBI_RS31880 | -
5,6,7,8-Tetrahydrofolate:NADP+ oxidoreductase | NADP + Tetrahydrofolate <-> NADPH + H+ + Dihydrofolate | cytosol | 1.5.1.3 | SBI_RS19065 and SBI_RS37160 | -
Dihydrofolate:NADP+ oxidoreductase | NADP + Dihydrofolate <-> NADPH + H+ + Folate | cytosol | 1.5.1.3 | SBI_RS19065 and SBI_RS37160 | -

Genes: SBI_RS38650, SBI_RS23305, SBI_RS34290, SBI_RS23650, SBI_RS31880, SBI_RS19065, SBI_RS37160

Subsystem: One carbon pool by folate